Fatty Acid Degradation in Rickettsia prowazekii str. Madrid E
Subsystem of KBase model GCF_000195735.1, a genome-scale metabolic model of Rickettsia prowazekii str. Madrid E. It holds 4 reactions and 2 genes.
The model file names no subsystems; reactions are grouped by the subsystem or pathway that their identifiers have in BiGG, VMH, KEGG or MetaCyc, so a group may be only a fragment of its pathway.

- NAD + (S)-3-Hydroxybutyryl-CoA <=> NADH + H+ + Acetoacetyl-CoA in the cytosol. (S)-3-Hydroxybutanoyl-CoA:NAD+ oxidoreductase (EC 1.1.1.211, 1.1.1.35), encoded by RP560.
- 2 Acetyl-CoA <=> CoA + Acetoacetyl-CoA in the cytosol. Acetyl-CoA:acetyl-CoA C-acetyltransferase (EC 2.3.1.9), encoded by RP737 or RP737.
- (S)-3-Hydroxybutyryl-CoA <=> H2O + Crotonyl-CoA in the cytosol. (S)-3-Hydroxybutanoyl-CoA hydro-lyase (EC 4.2.1.-, 4.2.1.17, 4.2.1.55), encoded by RP560.
- 6 NADH + 7 Acetyl-CoA + 5 H2O2 + 7 H+ => 6 H2O + 6 NAD + 5 O2 + 6 CoA + Tetradecenoyl-CoA in the cytosol. Fatty acid oxidation (double bond on odd num. carbon), peroxisomal, no gene assigned.

Genes: RP560, RP737